A KEGG organism pathway
Organism: Granulicella tundricola (Prokaryotes > Bacteria > Acidobacteriota > Granulicella) (part 1 of 2)
Projected from a reference pathway through KEGG orthologs, so not all of it need apply to this organism.

## Reaction sequence 1
(1) beta-D-Glucose 6-phosphate <=> D-Glucono-1,5-lactone 6-phosphate. beta-D-Glucose 6-phosphate + NADP+ <=> D-Glucono-1,5-lactone 6-phosphate + NADPH + H+ (R02736, EC 1.1.1.363, 1.1.1.49). Catalysed by glucose-6-phosphate 1-dehydrogenase: AciX9_0437, AciX9_3765. Alternatively: beta-D-Glucose 6-phosphate + NAD+ <=> D-Glucono-1,5-lactone 6-phosphate + NADH + H+ (R10907, EC 1.1.1.363). Catalysed by glucose-6-phosphate 1-dehydrogenase: AciX9_0437, AciX9_3765.
(2) D-Glucono-1,5-lactone 6-phosphate <=> 6-Phospho-D-gluconate. D-Glucono-1,5-lactone 6-phosphate + H2O <=> 6-Phospho-D-gluconate (R02035, EC 3.1.1.31). Catalysed by 6-phosphogluconolactonase: AciX9_0438; 6-phosphogluconolactonase: AciX9_0772, AciX9_3046, AciX9_3806.
(3) 6-Phospho-D-gluconate <=> D-Ribulose 5-phosphate. 6-Phospho-D-gluconate + NADP+ <=> D-Ribulose 5-phosphate + CO2 + NADPH + H+ (R01528, EC 1.1.1.44). Catalysed by 6-phosphogluconate dehydrogenase: AciX9_3766. Alternatively: 6-Phospho-D-gluconate + NAD+ <=> D-Ribulose 5-phosphate + CO2 + NADH + H+ (R10221, EC 1.1.1.343). Catalysed by 6-phosphogluconate dehydrogenase: AciX9_3766.
(4) D-Ribulose 5-phosphate <=> D-Xylulose 5-phosphate (R01529, EC 5.1.3.1). Catalysed by ribulose-phosphate 3-epimerase: AciX9_3367.
(5) From the product of step 3: D-Ribulose 5-phosphate <=> D-Ribose 5-phosphate. D-Ribose 5-phosphate <=> D-Ribulose 5-phosphate (R01056, EC 5.3.1.6). Catalysed by ribose 5-phosphate isomerase A: AciX9_0433.
(6) D-Ribose 5-phosphate + D-Xylulose 5-phosphate <=> Sedoheptulose 7-phosphate + D-Glyceraldehyde 3-phosphate. Sedoheptulose 7-phosphate + D-Glyceraldehyde 3-phosphate <=> D-Ribose 5-phosphate + D-Xylulose 5-phosphate (R01641, EC 2.2.1.1). Catalysed by transketolase: AciX9_0431.
(7) Sedoheptulose 7-phosphate + D-Glyceraldehyde 3-phosphate <=> D-Erythrose 4-phosphate + D-Fructose 6-phosphate (R08575, EC 2.2.1.2). Catalysed by transaldolase: AciX9_0422.
(8) D-Erythrose 4-phosphate + D-Xylulose 5-phosphate <=> D-Fructose 6-phosphate + D-Glyceraldehyde 3-phosphate. D-Fructose 6-phosphate + D-Glyceraldehyde 3-phosphate <=> D-Erythrose 4-phosphate + D-Xylulose 5-phosphate (R01067, EC 2.2.1.1). Catalysed by transketolase: AciX9_0431.
(9) D-Fructose 6-phosphate <=> alpha-D-Glucose 6-phosphate. alpha-D-Glucose 6-phosphate <=> D-Fructose 6-phosphate (R13199, EC 5.3.1.9). Catalysed by glucose-6-phosphate isomerase: AciX9_1676.
(10) alpha-D-Glucose 6-phosphate <=> beta-D-Glucose 6-phosphate (R02739, EC 5.1.3.15, 5.3.1.9). Catalysed by glucose-6-phosphate 1-epimerase: AciX9_3712; glucose-6-phosphate isomerase: AciX9_1676.

## Reaction sequence 2
(1) Sulfate <=> Adenylyl sulfate. ATP + Sulfate <=> Diphosphate + Adenylyl sulfate (R00529, EC 2.7.7.4). Catalysed by sulfate adenylyltransferase subunit 1: AciX9_0184; sulfate adenylyltransferase subunit 2: AciX9_0185.
(2) Adenylyl sulfate <=> 3'-Phosphoadenylyl sulfate. ATP + Adenylyl sulfate <=> ADP + 3'-Phosphoadenylyl sulfate (R00509, EC 2.7.1.25). Catalysed by adenylylsulfate kinase: AciX9_0799.
(3) 3'-Phosphoadenylyl sulfate <=> Sulfite. Thioredoxin + 3'-Phosphoadenylyl sulfate <=> Thioredoxin disulfide + Sulfite + Adenosine 3',5'-bisphosphate (R02021, EC 1.8.4.8). Catalysed by phosphoadenosine phosphosulfate reductase: AciX9_0183.
(4) Sulfite <=> Hydrogen sulfide. Hydrogen sulfide + 3 NADP+ + 3 H2O <=> Sulfite + 3 NADPH + 3 H+ (R00858, EC 1.8.1.2). Catalysed by sulfite reductase (NADPH) flavoprotein alpha-component: AciX9_0127, AciX9_2123. Alternatively: Hydrogen sulfide + 6 Oxidized ferredoxin + 3 H2O <=> Sulfite + 6 Reduced ferredoxin + 6 H+ (R00859, EC 1.8.7.1). Catalysed by sulfite reductase (ferredoxin): AciX9_2089.

## Reaction sequence 3 (genes listed for only part of it)
(1) Oxaloacetate + Propanoyl-CoA <=> 2-Methylcitrate. 2-Methylcitrate + CoA <=> Propanoyl-CoA + Oxaloacetate + H2O (R00931, EC 2.3.3.5). Catalysed by 2-methylcitrate synthase: AciX9_1025, AciX9_2187.
(2) 2-Methylcitrate <=> 2-Methyl-trans-aconitate. Reaction R11263. No gene is listed for this step.
(3) 2-Methyl-trans-aconitate <=> (Z)-But-2-ene-1,2,3-tricarboxylate. Reaction R11264. No gene is listed for this step.
  Alternative to steps 2-3: 2-Methylcitrate <=> (Z)-But-2-ene-1,2,3-tricarboxylate. 2-Methylcitrate <=> (Z)-But-2-ene-1,2,3-tricarboxylate + H2O (R04424, EC 4.2.1.79). Catalysed by 2-methylcitrate dehydratase: AciX9_2186.
(4) (Z)-But-2-ene-1,2,3-tricarboxylate <=> (2S,3R)-3-Hydroxybutane-1,2,3-tricarboxylate. (2S,3R)-3-Hydroxybutane-1,2,3-tricarboxylate <=> (Z)-But-2-ene-1,2,3-tricarboxylate + H2O (R04425, EC 4.2.1.99). Catalysed by aconitate hydratase A / 2-methylisocitrate dehydratase: AciX9_3460.
(5) (2S,3R)-3-Hydroxybutane-1,2,3-tricarboxylate <=> Succinate. (2S,3R)-3-Hydroxybutane-1,2,3-tricarboxylate <=> Pyruvate + Succinate (R00409, EC 4.1.3.30). Catalysed by methylisocitrate lyase: AciX9_2188.
(6) Succinate <=> Fumarate. Quinone + Succinate <=> Hydroquinone + Fumarate (R02164, EC 1.3.5.1). Catalysed by succinate dehydrogenase flavoprotein subunit: AciX9_1388; succinate dehydrogenase iron-sulfur subunit: AciX9_1386; succinate dehydrogenase cytochrome b subunit: AciX9_1389.
(7) Fumarate <=> (S)-Malate. (S)-Malate <=> Fumarate + H2O (R01082, EC 4.2.1.2). Catalysed by fumarate hydratase, class I: AciX9_3031; fumarate hydratase, class II: AciX9_3130.
(8) (S)-Malate <=> Oxaloacetate. (S)-Malate + NAD+ <=> Oxaloacetate + NADH + H+ (R00342, EC 1.1.1.37). Catalysed by malate dehydrogenase: AciX9_1376, AciX9_3119.

## Reaction sequence 4 (genes listed for only part of it)
(1) CO2 + D-Ribulose 1,5-bisphosphate <=> 3-Phospho-D-glycerate. Reaction R00024. No gene is listed for this step.
(2) 3-Phospho-D-glycerate <=> 3-Phospho-D-glyceroyl phosphate. Reaction R01512. No gene is listed for this step.
(3) 3-Phospho-D-glyceroyl phosphate <=> D-Glyceraldehyde 3-phosphate. D-Glyceraldehyde 3-phosphate + Orthophosphate + NAD+ <=> 3-Phospho-D-glyceroyl phosphate + NADH + H+ (R01061, EC 1.2.1.12). Catalysed by glyceraldehyde 3-phosphate dehydrogenase (phosphorylating): AciX9_2256.
(4) D-Glyceraldehyde 3-phosphate <=> Glycerone phosphate (R01015, EC 5.3.1.1). Catalysed by triosephosphate isomerase (TIM): AciX9_2260, AciX9_2525.
(5) D-Glyceraldehyde 3-phosphate + Glycerone phosphate <=> D-Fructose 1,6-bisphosphate. D-Fructose 1,6-bisphosphate <=> Glycerone phosphate + D-Glyceraldehyde 3-phosphate (R01068, EC 4.1.2.13). Catalysed by fructose-bisphosphate aldolase, class I: AciX9_2524.
(6) D-Fructose 1,6-bisphosphate <=> D-Fructose 6-phosphate. D-Fructose 1,6-bisphosphate + H2O <=> D-Fructose 6-phosphate + Orthophosphate (R00762, EC 3.1.3.11). Catalysed by fructose-1,6-bisphosphatase I: AciX9_1128.
(7) D-Fructose 6-phosphate + D-Glyceraldehyde 3-phosphate <=> D-Erythrose 4-phosphate + D-Xylulose 5-phosphate. Reaction R01067 (AciX9_0431), as in step 8 of reaction sequence 1.
(8) D-Erythrose 4-phosphate + Glycerone phosphate <=> Sedoheptulose 1,7-bisphosphate. Sedoheptulose 1,7-bisphosphate <=> Glycerone phosphate + D-Erythrose 4-phosphate (R01829, EC 4.1.2.13). Catalysed by fructose-bisphosphate aldolase, class I: AciX9_2524.
(9) From the product of step 7: D-Erythrose 4-phosphate + D-Fructose 6-phosphate <=> Sedoheptulose 7-phosphate + D-Glyceraldehyde 3-phosphate. Reaction R08575 (AciX9_0422), as in step 7 of reaction sequence 1.
(10) From the product of step 8: Sedoheptulose 1,7-bisphosphate <=> Sedoheptulose 7-phosphate. Reaction R01845. No gene is listed for this step.
(11) Sedoheptulose 7-phosphate + D-Glyceraldehyde 3-phosphate <=> D-Ribose 5-phosphate + D-Xylulose 5-phosphate. Reaction R01641 (AciX9_0431), as in step 6 of reaction sequence 1.
(12) D-Ribose 5-phosphate <=> D-Ribulose 5-phosphate. Reaction R01056 (AciX9_0433), as in step 5 of reaction sequence 1.
(13) From the product of step 11: D-Xylulose 5-phosphate <=> D-Ribulose 5-phosphate. Reaction R01529 (AciX9_3367), as in step 4 of reaction sequence 1.
(14) D-Ribulose 5-phosphate <=> D-Ribulose 1,5-bisphosphate. Reaction R01523. No gene is listed for this step.

## Reaction sequence 5 (genes listed for only part of it)
(1) Glycine <=> L-Serine. 5,10-Methylenetetrahydrofolate + Glycine + H2O <=> Tetrahydrofolate + L-Serine (R00945, EC 2.1.2.1). Catalysed by glycine hydroxymethyltransferase: AciX9_0033.
(2) L-Serine <=> Hydroxypyruvate. Reaction R00588. No gene is listed for this step.
(3) Hydroxypyruvate <=> D-Glycerate. Reaction R01388. No gene is listed for this step.
(4) D-Glycerate <=> 2-Phospho-D-glycerate. D-Glycerate + ATP <=> 2-Phospho-D-glycerate + ADP (R08572, EC 2.7.1.165). Catalysed by glycerate 2-kinase: AciX9_3822.
(5) 2-Phospho-D-glycerate <=> Phosphoenolpyruvate. 2-Phospho-D-glycerate <=> Phosphoenolpyruvate + H2O (R00658, EC 4.2.1.11). Catalysed by enolase 1/2/3: AciX9_1627.
(6) Phosphoenolpyruvate <=> Oxaloacetate. Orthophosphate + Oxaloacetate <=> H2O + Phosphoenolpyruvate + CO2 (R00345, EC 4.1.1.31). Catalysed by phosphoenolpyruvate carboxylase: AciX9_0396.
(7) Oxaloacetate <=> (S)-Malate. Reaction R00342 (AciX9_1376, AciX9_3119), as in step 8 of reaction sequence 3.
(8) (S)-Malate <=> L-Malyl-CoA. Reaction R01256. No gene is listed for this step.
(9) L-Malyl-CoA <=> Glyoxylate. Reaction R00473. No gene is listed for this step.
(10) Glyoxylate <=> Glycine. Reaction R00588. No gene is listed for this step.

## Reaction sequence 6 (genes listed for only part of it)
(1) D-Galacturonate <=> D-Tagaturonate (R01983, EC 5.3.1.12). Catalysed by glucuronate isomerase: AciX9_2075.
(2) D-Tagaturonate <=> D-Altronate. Reaction R02555. No gene is listed for this step.
(3) D-Altronate <=> 2-Dehydro-3-deoxy-D-gluconate. Reaction R01540. No gene is listed for this step.
(4) 2-Dehydro-3-deoxy-D-gluconate <=> 2-Dehydro-3-deoxy-6-phospho-D-gluconate. ATP + 2-Dehydro-3-deoxy-D-gluconate <=> ADP + 2-Dehydro-3-deoxy-6-phospho-D-gluconate (R01541, EC 2.7.1.45). Catalysed by 2-dehydro-3-deoxygluconokinase: AciX9_1761.
(5) 2-Dehydro-3-deoxy-6-phospho-D-gluconate <=> Pyruvate + D-Glyceraldehyde 3-phosphate. 2-Dehydro-3-deoxy-6-phospho-D-gluconate <=> D-Glyceraldehyde 3-phosphate + Pyruvate (R05605, EC 4.1.2.14). Catalysed by 2-dehydro-3-deoxyphosphogluconate aldolase / (4S)-4-hydroxy-2-oxoglutarate aldolase: AciX9_1762.

## Reaction sequence 7 (genes listed for only part of it)
(1) Thiosulfate <=> Tetrathionate. 2 Thiosulfate + Decylubiquinone <=> Tetrathionate + Decylubiquinol (R07177, EC 1.8.5.2). Catalysed by thiosulfate dehydrogenase (quinone) large subunit: AciX9_2199. Alternatively: 2 Thiosulfate + 2 Ferricytochrome c <=> Tetrathionate + 2 Ferrocytochrome c (R00029, EC 1.8.2.2). Catalysed by thiosulfate dehydrogenase: AciX9_2660.
(2) Tetrathionate <=> Sulfur + Thiosulfate + Sulfate. Reaction R13400. No gene is listed for this step.

## Further reactions
  Acetyl-CoA <=> Malonyl-CoA. ATP + Acetyl-CoA + HCO3- <=> ADP + Orthophosphate + Malonyl-CoA (R00742, EC 6.4.1.2). Catalysed by acetyl-CoA carboxylase, biotin carboxylase subunit: AciX9_1888; acetyl-CoA carboxylase carboxyl transferase subunit alpha: AciX9_2198; acetyl-CoA carboxylase carboxyl transferase subunit beta: AciX9_3747; acetyl-CoA carboxylase biotin carboxyl carrier protein: AciX9_1889.
  (S)-Methylmalonyl-CoA <=> (R)-Methylmalonyl-CoA. (R)-Methylmalonyl-CoA <=> (S)-Methylmalonyl-CoA (R02765, EC 5.1.99.1). Catalysed by methylmalonyl-CoA/ethylmalonyl-CoA epimerase: AciX9_1171.
  (S)-3-Hydroxybutanoyl-CoA <=> Acetoacetyl-CoA. (S)-3-Hydroxybutanoyl-CoA + NAD+ <=> Acetoacetyl-CoA + NADH + H+ (R01975, EC 1.1.1.35). Catalysed by 3-hydroxyacyl-CoA dehydrogenase: AciX9_2143.
  Acetoacetyl-CoA <=> Acetyl-CoA. 2 Acetyl-CoA <=> CoA + Acetoacetyl-CoA (R00238, EC 2.3.1.16, 2.3.1.9). Catalysed by acetyl-CoA C-acetyltransferase: AciX9_1021; acetyl-CoA acyltransferase: AciX9_2142.
  Catechol <=> 2-Hydroxymuconate semialdehyde. Catechol + Oxygen <=> 2-Hydroxymuconate semialdehyde (R00816, EC 1.13.11.2). Catalysed by catechol 2,3-dioxygenase: AciX9_1180.
  2-Hydroxy-2,4-pentadienoate <=> 4-Hydroxy-2-oxopentanoate. 2-Hydroxy-2,4-pentadienoate + H2O <=> 4-Hydroxy-2-oxopentanoate (R02601, EC 4.2.1.80). Catalysed by 2-keto-4-pentenoate hydratase: AciX9_2126.
  4-Methylcatechol <=> 2-Hydroxy-5-methyl-cis,cis-muconic semialdehyde. 4-Methylcatechol + Oxygen <=> 2-Hydroxy-5-methyl-cis,cis-muconic semialdehyde (R05295, EC 1.13.11.2). Catalysed by catechol 2,3-dioxygenase: AciX9_1180.
  Succinate <=> Succinyl-CoA. ATP + Succinate + CoA <=> ADP + Orthophosphate + Succinyl-CoA (R00405, EC 6.2.1.5). Catalysed by succinyl-CoA synthetase alpha subunit: AciX9_3227; succinyl-CoA synthetase beta subunit: AciX9_3229.
  Isocitrate <=> cis-Aconitate. Isocitrate <=> cis-Aconitate + H2O (R01900, EC 4.2.1.3). Catalysed by aconitate hydratase: AciX9_3460.
  cis-Aconitate <=> Citrate. Citrate <=> cis-Aconitate + H2O (R01325, EC 4.2.1.3). Catalysed by aconitate hydratase: AciX9_3460.
  (2S)-Ethylmalonyl-CoA <=> (2R)-Ethylmalonyl-CoA (R09979, EC 5.1.99.1). Catalysed by methylmalonyl-CoA/ethylmalonyl-CoA epimerase: AciX9_1171.
  Oxaloacetate + Acetyl-CoA <=> Citrate. Citrate + CoA <=> Acetyl-CoA + H2O + Oxaloacetate (R00351, EC 2.3.3.1, 2.3.3.5). Catalysed by citrate synthase: AciX9_1025; 2-methylcitrate synthase: AciX9_1025, AciX9_2187.
  2-Oxoglutarate <=> L-Glutamate. L-Glutamate + NADP+ + H2O <=> 2-Oxoglutarate + Ammonia + NADPH + H+ (R00248, EC 1.4.1.3). Catalysed by glutamate dehydrogenase (NAD(P)+): AciX9_3035.
  5-Oxopentanoate <=> Glutarate. 5-Oxopentanoate + NAD+ + H2O <=> Glutarate + NADH + H+ (R02401, EC 1.2.1.20). Catalysed by succinate-semialdehyde dehydrogenase / glutarate-semialdehyde dehydrogenase: AciX9_2876, AciX9_4424.
  p-Tolualdehyde <=> Toluate. p-Tolualdehyde + NADP+ + H2O <=> Toluate + NADPH + H+ (R05289, EC 1.2.1.28). Catalysed by benzaldehyde dehydrogenase (NAD): AciX9_1659.
  2-Methylbenzaldehyde <=> o-Toluate. 2-Methylbenzaldehyde + NADP+ + H2O <=> o-Toluate + NADPH + H+ (R05663, EC 1.2.1.28). Catalysed by benzaldehyde dehydrogenase (NAD): AciX9_1659.
  3-Methylbenzaldehyde <=> m-Methylbenzoate. 3-Methylbenzaldehyde + NADP+ + H2O <=> m-Methylbenzoate + NADPH + H+ (R05664, EC 1.2.1.28). Catalysed by benzaldehyde dehydrogenase (NAD): AciX9_1659.
  (3S)-3-Hydroxyadipyl-CoA <=> 3-Oxoadipyl-CoA. (3S)-3-Hydroxyadipyl-CoA + NAD+ <=> 3-Oxoadipyl-CoA + NADH + H+ (R06941, EC 1.1.1.157). Catalysed by 3-hydroxybutyryl-CoA dehydrogenase: AciX9_1202.
  3-Oxoadipyl-CoA <=> Succinyl-CoA. Succinyl-CoA + Acetyl-CoA <=> CoA + 3-Oxoadipyl-CoA (R00829, EC 2.3.1.16). Catalysed by acetyl-CoA acyltransferase: AciX9_2142.
  Acetate <=> Acetyl phosphate. ATP + Acetate <=> ADP + Acetyl phosphate (R00315, EC 2.7.2.1). Catalysed by acetate kinase: AciX9_0152, AciX9_1690.
  Acetate <=> Acetyl-CoA. ATP + Acetate + CoA <=> AMP + Diphosphate + Acetyl-CoA (R00235, EC 6.2.1.1). Catalysed by acetyl-CoA synthetase: AciX9_2742.
  Formate + Tetrahydrofolate <=> 10-Formyltetrahydrofolate. Tetrahydrofolate + Formate + ATP <=> ADP + Orthophosphate + 10-Formyltetrahydrofolate (R00943, EC 6.3.4.3). Catalysed by formate--tetrahydrofolate ligase: AciX9_4206.
  10-Formyltetrahydrofolate <=> 5,10-Methenyltetrahydrofolate. 5,10-Methenyltetrahydrofolate + H2O <=> 10-Formyltetrahydrofolate + H+ (R01655, EC 3.5.4.9). Catalysed by methylenetetrahydrofolate dehydrogenase (NADP+) / methenyltetrahydrofolate cyclohydrolase: AciX9_0392.
  5,10-Methenyltetrahydrofolate <=> 5,10-Methylenetetrahydrofolate. 5,10-Methylenetetrahydrofolate + NADP+ <=> 5,10-Methenyltetrahydrofolate + NADPH (R01220, EC 1.5.1.5). Catalysed by methylenetetrahydrofolate dehydrogenase (NADP+) / methenyltetrahydrofolate cyclohydrolase: AciX9_0392.
  5,10-Methylenetetrahydrofolate <=> 5-Methyltetrahydrofolate. 5-Methyltetrahydrofolate + NAD+ <=> 5,10-Methylenetetrahydrofolate + NADH + H+ (R07168, EC 1.5.1.54). Catalysed by methionine synthase / methylenetetrahydrofolate reductase (NADH): AciX9_2604.
  (2R)-3-Sulfolactate <=> 3-Sulfopyruvate. (2R)-3-Sulfolactate + NAD+ <=> 3-Sulfopyruvate + NADH + H+ (R07136, EC 1.1.1.37). Catalysed by malate dehydrogenase: AciX9_1376, AciX9_3119.
  L-Aspartate <=> 4-Phospho-L-aspartate. ATP + L-Aspartate <=> ADP + 4-Phospho-L-aspartate (R00480, EC 2.7.2.4). Catalysed by aspartate kinase: AciX9_2988.
  4-Phospho-L-aspartate <=> L-Aspartate 4-semialdehyde. L-Aspartate 4-semialdehyde + Orthophosphate + NADP+ <=> 4-Phospho-L-aspartate + NADPH + H+ (R02291, EC 1.2.1.11). Catalysed by aspartate-semialdehyde dehydrogenase: AciX9_1177, AciX9_2987.
  L-Ribulose 5-phosphate <=> D-Xylulose 5-phosphate (R05850, EC 5.1.3.4). Catalysed by L-ribulose-5-phosphate 4-epimerase: AciX9_1221.
  3-Oxopropanoate <=> Acetyl-CoA. 3-Oxopropanoate + CoA + NAD+ <=> Acetyl-CoA + CO2 + NADH + H+ (R00705, EC 1.2.1.18, 1.2.1.27). Catalysed by malonate-semialdehyde dehydrogenase (acetylating) / methylmalonate-semialdehyde dehydrogenase: AciX9_0254.
  3-Oxopropanoate <=> Acetyl-CoA. 3-Oxopropanoate + CoA + NADP+ <=> Acetyl-CoA + CO2 + NADPH + H+ (R00706, EC 1.2.1.18). Catalysed by malonate-semialdehyde dehydrogenase (acetylating) / methylmalonate-semialdehyde dehydrogenase: AciX9_0254.
  (S)-Malate <=> Pyruvate + CO2. (S)-Malate + NADP+ <=> Pyruvate + CO2 + NADPH + H+ (R00216, EC 1.1.1.40). Catalysed by malate dehydrogenase (oxaloacetate-decarboxylating)(NADP+): AciX9_3129.
  Benzaldehyde <=> Benzoate. Benzaldehyde + NAD+ + H2O <=> Benzoate + NADH + H+ (R01419, EC 1.2.1.28). Catalysed by benzaldehyde dehydrogenase (NAD): AciX9_1659.
  Nitrite <=> Ammonia. Ammonia + 2 H2O + 6 Oxidized ferredoxin <=> Nitrite + 6 Reduced ferredoxin + 6 H+ (R00790, EC 1.7.7.1). Catalysed by ferredoxin-nitrite reductase: AciX9_0128.
  Acetaldehyde <=> Acetate. Acetaldehyde + NADP+ + H2O <=> Acetate + NADPH + H+ (R00711, EC 1.2.1.-). Catalysed by aldehyde dehydrogenase: AciX9_2779.
  Pyruvate <=> Phosphoenolpyruvate. ATP + Pyruvate <=> ADP + Phosphoenolpyruvate (R00200, EC 2.7.1.40). Catalysed by pyruvate kinase: AciX9_2792.
  Pyruvate <=> Acetyl-CoA. Pyruvate + CoA + NAD+ <=> Acetyl-CoA + CO2 + NADH + H+ (R00209, EC 1.2.1.104). Catalysed by pyruvate dehydrogenase E1 component: AciX9_1349; dihydrolipoyl dehydrogenase: AciX9_0020; pyruvate dehydrogenase E2 component (dihydrolipoyllysine-residue acetyltransferase): AciX9_0024.
  Succinate semialdehyde <=> Succinate. Succinate semialdehyde + NAD+ + H2O <=> Succinate + NADH + H+ (R00713, EC 1.2.1.16). Catalysed by succinate-semialdehyde dehydrogenase / glutarate-semialdehyde dehydrogenase: AciX9_2876, AciX9_4424.
  Succinate semialdehyde <=> Succinate. Succinate semialdehyde + NADP+ + H2O <=> Succinate + NADPH + H+ (R00714, EC 1.2.1.16, 1.2.1.79). Catalysed by succinate-semialdehyde dehydrogenase / glutarate-semialdehyde dehydrogenase: AciX9_2876, AciX9_4424.
  (S)-3-Hydroxybutanoyl-CoA <=> Acetoacetyl-CoA. (S)-3-Hydroxybutanoyl-CoA + NADP+ <=> Acetoacetyl-CoA + NADPH + H+ (R01976, EC 1.1.1.157). Catalysed by 3-hydroxybutyryl-CoA dehydrogenase: AciX9_1202.
  Oxaloacetate <=> Phosphoenolpyruvate. GTP + Oxaloacetate <=> GDP + Phosphoenolpyruvate + CO2 (R00431, EC 4.1.1.32). Catalysed by phosphoenolpyruvate carboxykinase (GTP): AciX9_2691.
  Oxaloacetate <=> Phosphoenolpyruvate. ITP + Oxaloacetate <=> IDP + Phosphoenolpyruvate + CO2 (R00726, EC 4.1.1.32). Catalysed by phosphoenolpyruvate carboxykinase (GTP): AciX9_2691.
  L-Glutamate <=> L-Glutamine. 2 L-Glutamate + 2 Oxidized ferredoxin <=> L-Glutamine + 2-Oxoglutarate + 2 Reduced ferredoxin + 2 H+ (R00021, EC 1.4.7.1). Catalysed by glutamate synthase (ferredoxin): AciX9_1897.
  L-Glutamate <=> 2-Oxoglutarate. L-Glutamate + NAD+ + H2O <=> 2-Oxoglutarate + Ammonia + NADH + H+ (R00243, EC 1.4.1.3). Catalysed by glutamate dehydrogenase (NAD(P)+): AciX9_3035.
  2-Oxoglutarate <=> Succinyl-CoA. 2-Oxoglutarate + CoA + NAD+ <=> Succinyl-CoA + CO2 + NADH + H+ (R08549, EC 1.2.1.105). Catalysed by 2-oxoglutarate dehydrogenase E1 component: AciX9_2785; dihydrolipoyl dehydrogenase: AciX9_0020.
  L-Glutamate <=> L-Glutamyl-tRNA(Glu). tRNA(Glu) + L-Glutamate + ATP <=> L-Glutamyl-tRNA(Glu) + Diphosphate + AMP (R05578, EC 6.1.1.17). Catalysed by glutamyl-tRNA synthetase: AciX9_1110.
  L-Glutamyl-tRNA(Glu) <=> (S)-4-Amino-5-oxopentanoate. L-Glutamyl-tRNA(Glu) + NADPH + H+ <=> (S)-4-Amino-5-oxopentanoate + tRNA(Glu) + NADP+ (R04109, EC 1.2.1.70). Catalysed by glutamyl-tRNA reductase: AciX9_2234.
  (S)-4-Amino-5-oxopentanoate <=> 5-Aminolevulinate. 5-Aminolevulinate <=> (S)-4-Amino-5-oxopentanoate (R02272, EC 5.4.3.8). Catalysed by glutamate-1-semialdehyde 2,1-aminomutase: AciX9_3573.
  5-Aminolevulinate <=> Porphobilinogen. 2 5-Aminolevulinate <=> Porphobilinogen + 2 H2O (R00036, EC 4.2.1.24). Catalysed by porphobilinogen synthase: AciX9_0017.
  Porphobilinogen <=> Hydroxymethylbilane. 4 Porphobilinogen + H2O <=> Hydroxymethylbilane + 4 Ammonia (R00084, EC 2.5.1.61). Catalysed by hydroxymethylbilane synthase: AciX9_2227.
  Hydroxymethylbilane <=> Uroporphyrinogen III. Hydroxymethylbilane <=> Uroporphyrinogen III + H2O (R03165, EC 4.2.1.75). Catalysed by uroporphyrinogen-III synthase: AciX9_0130, AciX9_1605.
  Uroporphyrinogen III <=> Precorrin 2. 2 S-Adenosyl-L-methionine + Uroporphyrinogen III <=> 2 S-Adenosyl-L-homocysteine + Precorrin 2 (R03194, EC 2.1.1.107). Catalysed by uroporphyrin-III C-methyltransferase: AciX9_2098.
  Isocitrate <=> 2-Oxoglutarate. Isocitrate + NAD+ <=> 2-Oxoglutarate + CO2 + NADH + H+ (R00709, EC 1.1.1.41). Catalysed by isocitrate dehydrogenase (NAD+): AciX9_2985.
  3-Phospho-D-glycerate <=> 3-Phosphonooxypyruvate. 3-Phospho-D-glycerate + NAD+ <=> 3-Phosphonooxypyruvate + NADH + H+ (R01513, EC 1.1.1.95). Catalysed by D-3-phosphoglycerate dehydrogenase / 2-oxoglutarate reductase: AciX9_3593.
  D-Fructose 6-phosphate <=> D-Erythrose 4-phosphate. D-Fructose 6-phosphate + Orthophosphate <=> Acetyl phosphate + D-Erythrose 4-phosphate + H2O (R00761, EC 4.1.2.22). Catalysed by xylulose-5-phosphate/fructose-6-phosphate phosphoketolase: AciX9_1691, AciX9_2523.
  D-Ribose 5-phosphate <=> 5-Phospho-alpha-D-ribose 1-diphosphate. ATP + D-Ribose 5-phosphate <=> AMP + 5-Phospho-alpha-D-ribose 1-diphosphate (R01049, EC 2.7.6.1). Catalysed by ribose-phosphate pyrophosphokinase: AciX9_0319.
  L-Serine <=> O-Acetyl-L-serine. L-Serine + Acetyl-CoA <=> O-Acetyl-L-serine + CoA (R00586, EC 2.3.1.30). Catalysed by serine O-acetyltransferase: AciX9_1867.

The pathway described above: Microbial metabolism in diverse environments - Granulicella tundricola
KEGG pathway acm01120
Class: Pathway map
